Oxidative phosphorylation - Escherichia coli O7:K1 CE10
KEGG pathway eoc00190
Organism: Escherichia coli O7:K1 CE10 (Prokaryotes > Bacteria > Enterobacteria > Escherichia)
The steps and any description are KEGG's general ones. This genome's genes are matched to them by orthology.
Class: Metabolism > Energy metabolism

Reactions:
- Succinate + Quinone => Fumarate + Hydroquinone. Quinone + Succinate <=> Hydroquinone + Fumarate (R02164, EC 1.3.5.1). Catalysed by succinate dehydrogenase flavoprotein subunit: sdhA (CE10_0711); succinate dehydrogenase iron-sulfur subunit: sdhB (CE10_0712); succinate dehydrogenase cytochrome b subunit: sdhC (CE10_0709); succinate dehydrogenase membrane anchor subunit: sdhD (CE10_0710); succinate dehydrogenase flavoprotein subunit: frdA (CE10_4895); succinate dehydrogenase iron-sulfur subunit: frdB (CE10_4894); succinate dehydrogenase subunit C: frdC (CE10_4893); succinate dehydrogenase subunit D: frdD (CE10_4892).
- Ubiquinone + NADH + H+ => Ubiquinol + NAD+. Ubiquinone + NADH + H+ + 4 H+ <=> Ubiquinol + NAD+ + 4 H+ (R11945, EC 7.1.1.2). Catalysed by NADH-quinone oxidoreductase subunit A: nuoA (CE10_2670); NADH-quinone oxidoreductase subunit B: nuoB (CE10_2669); NADH-quinone oxidoreductase subunit E: nuoE (CE10_2667); NADH-quinone oxidoreductase subunit F: nuoF (CE10_2666); NADH-quinone oxidoreductase subunit G: nuoG (CE10_2665); NADH-quinone oxidoreductase subunit H: nuoH (CE10_2664); NADH-quinone oxidoreductase subunit I: nuoI (CE10_2663); NADH-quinone oxidoreductase subunit J: nuoJ (CE10_2662); NADH-quinone oxidoreductase subunit K: nuoK (CE10_2661); NADH-quinone oxidoreductase subunit L: nuoL (CE10_2660); NADH-quinone oxidoreductase subunit M: nuoM (CE10_2659); NADH-quinone oxidoreductase subunit N: nuoN (CE10_2658); NADH-quinone oxidoreductase subunit C/D: nuoC (CE10_2668).

Other genes on the map:
- ndh (CE10_1190): respiratory NADH dehydrogenase 2/cupric reductase [K03885; EC 1.6.5.9]
- cyoE (CE10_0399): protoheme IX farnesyltransferase [K02257; EC 2.5.1.141]
- cyoD (CE10_0400): cytochrome o ubiquinol oxidase subunit IV [K02300]
- cyoC (CE10_0401): cytochrome o ubiquinol oxidase subunit III [K02299]
- cyoB (CE10_0402): cytochrome o ubiquinol oxidase subunit I [K02298; EC 7.1.1.3]
- cyoA (CE10_0403): cytochrome o ubiquinol oxidase subunit II [K02297; EC 7.1.1.3]
- cydA (CE10_0736): cytochrome d terminal oxidase, subunit I [K00425; EC 7.1.1.7]
- appC (CE10_1006): cytochrome bd-II oxidase, subunit I [K00425; EC 7.1.1.7]
- cydB (CE10_0737): cytochrome d terminal oxidase, subunit II [K00426; EC 7.1.1.7]
- appB (CE10_1007): cytochrome bd-II oxidase, subunit II [K00426; EC 7.1.1.7]
- ybgT (CE10_0738): conserved protein [K00424; EC 7.1.1.7]
- atpA (CE10_4379): F1 sector of membrane-bound ATP synthase, alpha subunit [K02111; EC 7.1.2.2, 7.2.2.1]
- atpD (CE10_4377): F1 sector of membrane-bound ATP synthase, beta subunit [K02112; EC 7.1.2.2, 7.2.2.1]
- atpG (CE10_4378): F1 sector of membrane-bound ATP synthase, gamma subunit [K02115]
- atpH (CE10_4380): F1 sector of membrane-bound ATP synthase, delta subunit [K02113]
- atpC (CE10_4376): F1 sector of membrane-bound ATP synthase, epsilon subunit [K02114]
- atpB (CE10_4383): F0 sector of membrane-bound ATP synthase, subunit a [K02108]
- atpF (CE10_4381): F0 sector of membrane-bound ATP synthase, subunit b [K02109]
- atpE (CE10_4382): F0 sector of membrane-bound ATP synthase, subunit c [K02110]
- ppa (CE10_4971): inorganic pyrophosphatase [K01507; EC 3.6.1.1]
- ppk (CE10_2877): polyphosphate kinase, component of RNA degradosome [K00937; EC 2.7.4.1]

Modules complete in this genome:
- Fumarate reductase, prokaryotes (M00150)
- Cytochrome bd ubiquinol oxidase (M00153)
- NADH:quinone oxidoreductase, prokaryotes (M00144)
- Succinate dehydrogenase, prokaryotes (M00149)
- Cytochrome o ubiquinol oxidase (M00417)
- F-type ATPase, prokaryotes and chloroplasts (M00157)
